# Biosynthesis of cofactors - Escherichia coli clone D i2 (part 2 of 2)
KEGG pathway eld01240
Organism: Escherichia coli clone D i2 (Prokaryotes > Bacteria > Enterobacteria > Escherichia)
Derived from the reference map by orthology, which does not show that the pathway is active here.

Pyridoxal phosphate biosynthesis, erythrose-4P => pyridoxal-P (module M00124, complete in this genome)
Step 2: 4-Phospho-D-erythronate <=> 2-Oxo-3-hydroxy-4-phosphobutanoate. 4-Phospho-D-erythronate + NAD+ <=> 2-Oxo-3-hydroxy-4-phosphobutanoate + NADH + H+ (R04210, EC 1.1.1.290). Catalysed by erythronate-4-phosphate dehydrogenase: pdxB (i02_2663).
Step 3: 2-Oxo-3-hydroxy-4-phosphobutanoate <=> O-Phospho-4-hydroxy-L-threonine. O-Phospho-4-hydroxy-L-threonine + 2-Oxoglutarate <=> 2-Oxo-3-hydroxy-4-phosphobutanoate + L-Glutamate (R05085, EC 2.6.1.52). Catalysed by phosphoserine aminotransferase: serC (i02_0957).
Step 4: O-Phospho-4-hydroxy-L-threonine => 2-Amino-3-oxo-4-phosphonooxybutyrate. O-Phospho-4-hydroxy-L-threonine + NAD+ <=> 2-Amino-3-oxo-4-phosphonooxybutyrate + NADH + H+ (R05681, EC 1.1.1.262). Catalysed by 4-hydroxythreonine-4-phosphate dehydrogenase: pdxA (i02_0056).
Step 5: 2-Amino-3-oxo-4-phosphonooxybutyrate => 3-Amino-2-oxopropyl phosphate. 2-Amino-3-oxo-4-phosphonooxybutyrate <=> 3-Amino-2-oxopropyl phosphate + CO2 (R07406, EC 1.1.1.262). Catalysed by 4-hydroxythreonine-4-phosphate dehydrogenase: pdxA.
Step 6: 3-Amino-2-oxopropyl phosphate => Pyridoxine phosphate. 3-Amino-2-oxopropyl phosphate + 1-Deoxy-D-xylulose 5-phosphate <=> Pyridoxine phosphate + Orthophosphate + 2 H2O (R05838, EC 2.6.99.2). Catalysed by pyridoxine 5-phosphate synthase: pdxJ (i02_2883).
Step 7: Pyridoxine phosphate => Pyridoxal phosphate. Pyridoxine phosphate + Oxygen <=> Hydrogen peroxide + Pyridoxal phosphate (R00278, EC 1.4.3.5). Catalysed by pyridoxamine 5'-phosphate oxidase: pdxH (i02_1852).

Pyrimidine ribonucleotide biosynthesis, UMP => UDP/UTP,CDP/CTP (module M00052, complete in this genome)
Step 1: UMP <=> UDP. ATP + UMP <=> ADP + UDP (R00158, EC 2.7.4.22). Catalysed by uridylate kinase: pyrH (i02_0191).
Step 2: UDP <=> UTP. ATP + UDP <=> ADP + UTP (R00156, EC 2.7.4.6). Catalysed by nucleoside-diphosphate kinase: ndk (i02_2836).
Step 3: UTP => CTP. ATP + UTP + Ammonia <=> ADP + Orthophosphate + CTP (R00571, EC 6.3.4.2). Catalysed by CTP synthase: pyrG (i02_3070). Alternatively: ATP + UTP + L-Glutamine + H2O <=> ADP + Orthophosphate + CTP + L-Glutamate (R00573, EC 6.3.4.2). Catalysed by CTP synthase: pyrG.
Step 4: CTP <=> CDP. ATP + CDP <=> ADP + CTP (R00570, EC 2.7.4.6). Catalysed by nucleoside-diphosphate kinase: ndk.

NAD biosynthesis, aspartate => quinolinate => NAD (module M00115, complete in this genome)
Step 1: L-Aspartate => Iminoaspartate. L-Aspartate + Oxygen <=> Iminoaspartate + Hydrogen peroxide (R00481, EC 1.4.3.16). Catalysed by L-aspartate oxidase: nadB (i02_2893).
Step 2: Iminoaspartate => Quinolinate. Quinolinate + 2 H2O + Orthophosphate <=> Iminoaspartate + Glycerone phosphate (R04292, EC 2.5.1.72). Catalysed by quinolinate synthase: nadA (i02_0793).
Step 3: Quinolinate => Nicotinate D-ribonucleotide. Nicotinate D-ribonucleotide + Diphosphate + CO2 <=> Quinolinate + 5-Phospho-alpha-D-ribose 1-diphosphate (R03348, EC 2.4.2.19). Catalysed by nicotinate-nucleotide pyrophosphorylase (carboxylating): nadC (i02_0118).
Step 4: Nicotinate D-ribonucleotide => Deamino-NAD+. ATP + Nicotinate D-ribonucleotide <=> Diphosphate + Deamino-NAD+ (R03005, EC 2.7.7.18). Catalysed by nicotinate-nucleotide adenylyltransferase: nadD (i02_0699).
Step 5: Deamino-NAD+ => NAD+. ATP + Deamino-NAD+ + Ammonia <=> AMP + Diphosphate + NAD+ (R00189, EC 6.3.1.5). Catalysed by NAD+ synthase: nadE (i02_1959).

Pantothenate biosynthesis, valine/L-aspartate => pantothenate (module M00119, complete in this genome)
Step 1: L-Valine <=> 3-Methyl-2-oxobutanoic acid. L-Valine + 2-Oxoglutarate <=> 3-Methyl-2-oxobutanoic acid + L-Glutamate (R01214, EC 2.6.1.42). Catalysed by branched-chain amino acid aminotransferase: ilvE (i02_4283).
Step 2: 3-Methyl-2-oxobutanoic acid => 2-Dehydropantoate. 5,10-Methylenetetrahydrofolate + 3-Methyl-2-oxobutanoic acid + H2O <=> Tetrahydrofolate + 2-Dehydropantoate (R01226, EC 2.1.2.11). Catalysed by 3-methyl-2-oxobutanoate hydroxymethyltransferase: panB (i02_0152).
Step 3: 2-Dehydropantoate => (R)-Pantoate. (R)-Pantoate + NADP+ <=> 2-Dehydropantoate + NADPH + H+ (R02472, EC 1.1.1.169). Catalysed by 2-dehydropantoate 2-reductase: apbA (i02_0517).
Step 4: New starting compound: L-Aspartate => beta-Alanine. L-Aspartate <=> beta-Alanine + CO2 (R00489, EC 4.1.1.11). Catalysed by aspartate 1-decarboxylase: panD (i02_0147).
Step 5: (R)-Pantoate + beta-Alanine => Pantothenate. ATP + (R)-Pantoate + beta-Alanine <=> AMP + Diphosphate + Pantothenate (R02473, EC 6.3.2.1). Catalysed by pantoate--beta-alanine ligase: panC (i02_0151).

Coenzyme A biosynthesis, pantothenate => CoA (module M00120, complete in this genome)
Step 1: Pantothenate => D-4'-Phosphopantothenate. ATP + Pantothenate <=> ADP + D-4'-Phosphopantothenate (R03018, EC 2.7.1.33). Catalysed by type I pantothenate kinase: coaA (i02_4525).
Step 2: D-4'-Phosphopantothenate => (R)-4'-Phosphopantothenoyl-L-cysteine. CTP + D-4'-Phosphopantothenate + L-Cysteine <=> CMP + Diphosphate + (R)-4'-Phosphopantothenoyl-L-cysteine (R04231, EC 6.3.2.5). Catalysed by phosphopantothenoylcysteine decarboxylase / phosphopantothenate---cysteine ligase: dfp (i02_4125).
Step 3: (R)-4'-Phosphopantothenoyl-L-cysteine => Pantetheine 4'-phosphate. (R)-4'-Phosphopantothenoyl-L-cysteine <=> Pantetheine 4'-phosphate + CO2 (R03269, EC 4.1.1.36). Catalysed by phosphopantothenoylcysteine decarboxylase / phosphopantothenate---cysteine ligase: dfp.
Step 4: Pantetheine 4'-phosphate => Dephospho-CoA. ATP + Pantetheine 4'-phosphate <=> Diphosphate + Dephospho-CoA (R03035, EC 2.7.7.3). Catalysed by pantetheine-phosphate adenylyltransferase: coaD (i02_4120).
Step 5: Dephospho-CoA => CoA. ATP + Dephospho-CoA <=> ADP + CoA (R00130, EC 2.7.1.24). Catalysed by dephospho-CoA kinase: coaE (i02_0113).

Biotin biosynthesis, pimeloyl-ACP/CoA => biotin (module M00123, complete in this genome)
Step 1: Pimeloyl-[acyl-carrier protein] => 8-Amino-7-oxononanoate. Pimeloyl-[acyl-carrier protein] + L-Alanine <=> 8-Amino-7-oxononanoate + Acyl-carrier protein + CO2 (R10124, EC 2.3.1.47). Catalysed by 8-amino-7-oxononanoate synthase: bioF (i02_0822).
Step 2: New starting compound: Pimeloyl-CoA => 8-Amino-7-oxononanoate. Pimeloyl-CoA + L-Alanine <=> 8-Amino-7-oxononanoate + CoA + CO2 (R03210, EC 2.3.1.47). Catalysed by 8-amino-7-oxononanoate synthase: bioF.
Step 3: 8-Amino-7-oxononanoate => 7,8-Diaminononanoate. S-Adenosyl-L-methionine + 8-Amino-7-oxononanoate <=> S-Adenosyl-4-methylthio-2-oxobutanoate + 7,8-Diaminononanoate (R03231, EC 2.6.1.62). Catalysed by adenosylmethionine---8-amino-7-oxononanoate aminotransferase: bioA (i02_0820).
Step 4: 7,8-Diaminononanoate => Dethiobiotin. ATP + 7,8-Diaminononanoate + CO2 <=> ADP + Orthophosphate + Dethiobiotin (R03182, EC 6.3.3.3). Catalysed by dethiobiotin synthetase: bioD (i02_0824), bioD (i02_1806).
Step 5: Dethiobiotin => Biotin. Dethiobiotin + Sulfur donor + 2 S-Adenosyl-L-methionine + 2 e- + 2 H+ <=> Biotin + 2 L-Methionine + 2 5'-Deoxyadenosine (R01078, EC 2.8.1.6). Catalysed by biotin synthase: bioB (i02_0821).

Molybdenum cofactor biosynthesis, GTP => molybdenum cofactor (module M00880, complete in this genome)
Step 1: GTP => (8S)-3',8-Cyclo-7,8-dihydroguanosine 5'-triphosphate. GTP + S-Adenosyl-L-methionine + Reduced acceptor <=> (8S)-3',8-Cyclo-7,8-dihydroguanosine 5'-triphosphate + 5'-Deoxyadenosine + L-Methionine + Acceptor (R09394, EC 4.1.99.22). Catalysed by GTP 3',8-cyclase: moaA (i02_0828).
Step 2: (8S)-3',8-Cyclo-7,8-dihydroguanosine 5'-triphosphate => Precursor Z. (8S)-3',8-Cyclo-7,8-dihydroguanosine 5'-triphosphate + H2O <=> Precursor Z + Diphosphate (R11372, EC 4.6.1.17). Catalysed by cyclic pyranopterin monophosphate synthase: moaC (i02_0831).
Step 3: Precursor Z => Molybdopterin. Precursor Z + 2 Thiocarboxy-[sulfur-carrier protein] <=> Molybdopterin + 2 Sulfur-carrier protein (R09395, EC 2.8.1.12). Catalysed by molybdopterin synthase catalytic subunit: moaE (i02_0833).
Step 4: Molybdopterin => Adenylated molybdopterin. ATP + Molybdopterin <=> Diphosphate + Adenylated molybdopterin (R09726, EC 2.7.7.75). Catalysed by molybdopterin adenylyltransferase: moaB (i02_0829); molybdopterin adenylyltransferase: mogA (i02_0009).
Step 5: Adenylated molybdopterin => Molybdoenzyme molybdenum cofactor. Adenylated molybdopterin + Molybdate <=> Molybdoenzyme molybdenum cofactor + AMP + H2O (R09735, EC 2.10.1.1). Catalysed by molybdopterin molybdotransferase: moeA (i02_0876).

Adenine ribonucleotide biosynthesis, IMP => ADP,ATP (module M00049, complete in this genome)
Step 1: IMP => N6-(1,2-Dicarboxyethyl)-AMP. GTP + IMP + L-Aspartate <=> GDP + Orthophosphate + N6-(1,2-Dicarboxyethyl)-AMP (R01135, EC 6.3.4.4). Catalysed by adenylosuccinate synthase: purA (i02_4769).
Step 2: N6-(1,2-Dicarboxyethyl)-AMP => AMP. N6-(1,2-Dicarboxyethyl)-AMP <=> Fumarate + AMP (R01083, EC 4.3.2.2). Catalysed by adenylosuccinate lyase: purB (i02_1353).
Step 3: AMP => ADP. ATP + AMP <=> 2 ADP (R00127, EC 2.7.4.3). Catalysed by adenylate kinase: adk (i02_0569).
Step 4: ADP => ATP. ATP + NDP <=> ADP + Nucleoside triphosphate (R00331, EC 2.7.4.6). Catalysed by nucleoside-diphosphate kinase: ndk.

Lipoic acid biosynthesis, plants and bacteria, octanoyl-ACP => dihydrolipoyl-E2/H (module M00881, complete in this genome)
Step 1: Octanoyl-[acp] => [Lipoyl-carrier protein E2]-N6-octanoyl-L-lysine. Octanoyl-[acp] + Lipoyl-carrier protein E2 <=> [Lipoyl-carrier protein E2]-N6-octanoyl-L-lysine + Acyl-carrier protein (R12427, EC 2.3.1.181). Catalysed by lipoyl(octanoyl) transferase: lipB (i02_0688).
Step 2: [Lipoyl-carrier protein E2]-N6-octanoyl-L-lysine => Enzyme N6-(dihydrolipoyl)lysine. [Lipoyl-carrier protein E2]-N6-octanoyl-L-lysine + [Fe-S] cluster scaffold protein carrying a [4Fe-4S]2+ cluster + 2 S-Adenosyl-L-methionine + 2 Reduced [2Fe-2S] ferredoxin + 8 H+ <=> Enzyme N6-(dihydrolipoyl)lysine + [Fe-S] cluster scaffold protein + 2 Hydrogen sulfide + 4 Fe2+ + 2 L-Methionine + 2 5'-Deoxyadenosine + 2 Oxidized [2Fe-2S] ferredoxin (R12423, EC 2.8.1.8). Catalysed by lipoyl synthase: lipA (i02_0686).
Step 3: From the substrate of step 1: Octanoyl-[acp] => [Glycine cleavage system H]-N6-octanoyl-L-lysine. Octanoyl-[acp] + Glycine cleavage system H <=> [Glycine cleavage system H]-N6-octanoyl-L-lysine + Acyl-carrier protein (R12428, EC 2.3.1.181). Catalysed by lipoyl(octanoyl) transferase: lipB.
Step 4: [Glycine cleavage system H]-N6-octanoyl-L-lysine => Dihydrolipoylprotein. [Glycine cleavage system H]-N6-octanoyl-L-lysine + [Fe-S] cluster scaffold protein carrying a [4Fe-4S]2+ cluster + 2 S-Adenosyl-L-methionine + 2 Reduced [2Fe-2S] ferredoxin + 8 H+ <=> Dihydrolipoylprotein + [Fe-S] cluster scaffold protein + 2 Hydrogen sulfide + 4 Fe2+ + 2 L-Methionine + 2 5'-Deoxyadenosine + 2 Oxidized [2Fe-2S] ferredoxin (R12424, EC 2.8.1.8). Catalysed by lipoyl synthase: lipA.

Glutathione biosynthesis, glutamate => glutathione (module M00118, complete in this genome)
Step 1: L-Glutamate => gamma-L-Glutamyl-L-cysteine. ATP + L-Glutamate + L-Cysteine <=> ADP + Orthophosphate + gamma-L-Glutamyl-L-cysteine (R00894, EC 6.3.2.2). Catalysed by glutamate---cysteine ligase: gshA (i02_2975).
Step 2: gamma-L-Glutamyl-L-cysteine => Glutathione. ATP + gamma-L-Glutamyl-L-cysteine + Glycine <=> ADP + Orthophosphate + Glutathione (R00497, EC 6.3.2.3). Catalysed by glutathione synthase: gshB (i02_3251).

Cobalamin biosynthesis, cobyrinate a,c-diamide => cobalamin (module M00122, partly present)
Step 1: Cob(II)yrinate a,c diamide => Adenosyl cobyrinate a,c diamide. 2 ATP + 2 Cob(II)yrinate a,c diamide + [Reduced NADPH---hemoprotein reductase] <=> 2 Triphosphate + 2 Adenosyl cobyrinate a,c diamide + [Oxidized NADPH---hemoprotein reductase] (R12184, EC 2.5.1.17). Catalysed by cob(I)alamin adenosyltransferase: btuR (i02_1566).
Step 2: Adenosyl cobyrinate a,c diamide => Adenosyl cobyrinate hexaamide. Reaction R05225. No gene is listed for this step.
Step 3: Adenosyl cobyrinate hexaamide => Adenosyl cobinamide. Reaction R07302. No gene is listed for this step.
Step 4: Adenosyl cobinamide => Adenosyl cobinamide phosphate. Adenosyl cobinamide + ATP <=> Adenosyl cobinamide phosphate + ADP (R05221, EC 2.7.1.156). Catalysed by adenosylcobinamide kinase / adenosylcobinamide-phosphate guanylyltransferase: cobU (i02_2289). Alternatively: Adenosyl cobinamide + GTP <=> Adenosyl cobinamide phosphate + GDP (R06558, EC 2.7.1.156). Catalysed by adenosylcobinamide kinase / adenosylcobinamide-phosphate guanylyltransferase: cobU.
Step 5: Adenosyl cobinamide phosphate => Adenosine-GDP-cobinamide. Adenosyl cobinamide phosphate + GTP <=> Adenosine-GDP-cobinamide + Diphosphate (R05222, EC 2.7.7.62). Catalysed by adenosylcobinamide kinase / adenosylcobinamide-phosphate guanylyltransferase: cobU.
Step 6: New starting compound: Dimethylbenzimidazole => N1-(5-Phospho-alpha-D-ribosyl)-5,6-dimethylbenzimidazole. Nicotinate D-ribonucleotide + Dimethylbenzimidazole <=> Nicotinate + N1-(5-Phospho-alpha-D-ribosyl)-5,6-dimethylbenzimidazole + H+ (R04148, EC 2.4.2.21). Catalysed by nicotinate-nucleotide--dimethylbenzimidazole phosphoribosyltransferase: cobT (i02_2287).
Step 7: N1-(5-Phospho-alpha-D-ribosyl)-5,6-dimethylbenzimidazole => alpha-Ribazole. N1-(5-Phospho-alpha-D-ribosyl)-5,6-dimethylbenzimidazole + H2O <=> alpha-Ribazole + Orthophosphate (R04594, EC 3.1.3.73). Catalysed by alpha-ribazole phosphatase: phpB (i02_0698).
Step 8: Adenosine-GDP-cobinamide + alpha-Ribazole => Cobamide coenzyme. Cobamide coenzyme + GMP <=> Adenosine-GDP-cobinamide + alpha-Ribazole (R05223, EC 2.7.8.26). Catalysed by adenosylcobinamide-GDP ribazoletransferase: cobS (i02_2288).

De novo pyrimidine biosynthesis, glutamine (+ PRPP) => UMP (module M00051, partly present)
Step 1: L-Glutamine => Carbamoyl phosphate. 2 ATP + L-Glutamine + HCO3- + H2O <=> 2 ADP + Orthophosphate + L-Glutamate + Carbamoyl phosphate (R00575, EC 6.3.5.5). Catalysed by carbamoyl-phosphate synthase large subunit: carB (i02_0034); carbamoyl-phosphate synthase small subunit: carA (i02_0033).
Step 2: Carbamoyl phosphate => N-Carbamoyl-L-aspartate. Carbamoyl phosphate + L-Aspartate <=> Orthophosphate + N-Carbamoyl-L-aspartate (R01397, EC 2.1.3.2). Catalysed by aspartate carbamoyltransferase catalytic subunit: pyrB (i02_4849); aspartate carbamoyltransferase regulatory subunit: pyrI (i02_4848).
Step 3: N-Carbamoyl-L-aspartate => (S)-Dihydroorotate. (S)-Dihydroorotate + H2O <=> N-Carbamoyl-L-aspartate (R01993, EC 3.5.2.3). Catalysed by dihydroorotase: pyrC (i02_1214).
Step 4: (S)-Dihydroorotate => Orotate. (S)-Dihydroorotate + Quinone <=> Orotate + Hydroquinone (R01868, EC 1.3.5.2). Catalysed by dihydroorotate dehydrogenase: pyrD (i02_0989).
Step 5: Orotate + 5-Phospho-alpha-D-ribose 1-diphosphate => Orotidine 5'-phosphate. Orotidine 5'-phosphate + Diphosphate <=> Orotate + 5-Phospho-alpha-D-ribose 1-diphosphate (R01870, EC 2.4.2.10). Catalysed by orotate phosphoribosyltransferase: pyrE (i02_4128).
Step 6: Orotidine 5'-phosphate => UMP. Reaction R00965. No gene is listed for this step.

C1-unit interconversion, prokaryotes (module M00140, partly present)
Step 1: Tetrahydrofolate => 5,10-Methylenetetrahydrofolate. 5,10-Methylenetetrahydrofolate + Glycine + H2O <=> Tetrahydrofolate + L-Serine (R00945, EC 2.1.2.1). Catalysed by glycine hydroxymethyltransferase: glyA (i02_2868).
Step 2: 5,10-Methylenetetrahydrofolate <=> 5,10-Methenyltetrahydrofolate. 5,10-Methylenetetrahydrofolate + NADP+ <=> 5,10-Methenyltetrahydrofolate + NADPH (R01220, EC 1.5.1.5). Catalysed by methylenetetrahydrofolate dehydrogenase (NADP+) / methenyltetrahydrofolate cyclohydrolase: folD (i02_0620).
Step 3: 5,10-Methenyltetrahydrofolate <=> 10-Formyltetrahydrofolate. 5,10-Methenyltetrahydrofolate + H2O <=> 10-Formyltetrahydrofolate + H+ (R01655, EC 3.5.4.9). Catalysed by methylenetetrahydrofolate dehydrogenase (NADP+) / methenyltetrahydrofolate cyclohydrolase: folD.
Step 4: 10-Formyltetrahydrofolate => Tetrahydrofolate. Reaction R00943. No gene is listed for this step.

Further reactions
* Coproporphyrin III => Fe-coproporphyrin III. Fe-coproporphyrin III + 2 H+ <=> Coproporphyrin III + Fe2+ (R11329, EC 4.99.1.9). Catalysed by protoporphyrin/coproporphyrin ferrochelatase: hemH.
* D-Fructose 6-phosphate => D-Mannose 6-phosphate. D-Mannose 6-phosphate <=> D-Fructose 6-phosphate (R00772, EC 5.3.1.8). Catalysed by mannose-6-phosphate isomerase: manA (i02_1825).
* D-Glucose 1-phosphate => UDP-glucose. UTP + D-Glucose 1-phosphate <=> Diphosphate + UDP-glucose (R00289, EC 2.7.7.9). Catalysed by UTP--glucose-1-phosphate uridylyltransferase: galU (i02_1531), galF (i02_2366).
* UDP-glucose => UDP-glucuronate. UDP-glucose + H2O + 2 NAD+ <=> UDP-glucuronate + 2 NADH + 2 H+ (R00286, EC 1.1.1.22). Catalysed by UDPglucose 6-dehydrogenase: ugd (i02_2355), kfiD (i02_3373a).
* beta-D-Glucuronoside => D-Glucuronate. H2O + beta-D-Glucuronoside <=> D-Glucuronate + Alcohol (R01478, EC 3.2.1.31). Catalysed by beta-glucuronidase: uidA (i02_1829).
* Thiamin monophosphate => Thiamine. Thiamin monophosphate + H2O <=> Thiamine + Orthophosphate (R02135, EC 3.1.3.1). Catalysed by alkaline phosphatase: phoA.
* 8-Amino-7-(carboxyamino)nonanoate => Dethiobiotin. 8-Amino-7-(carboxyamino)nonanoate + ATP <=> Dethiobiotin + ADP + Orthophosphate (R12934, EC 6.3.3.3). Catalysed by dethiobiotin synthetase: bioD.
* Chorismate => 4-Amino-4-deoxychorismate. Chorismate + L-Glutamine <=> 4-Amino-4-deoxychorismate + L-Glutamate (R01716, EC 2.6.1.85). Catalysed by para-aminobenzoate synthetase component II: pabA (i02_3807); para-aminobenzoate synthetase component I: pabB (i02_2037).
* 4-Amino-4-deoxychorismate => 4-Aminobenzoate. 4-Amino-4-deoxychorismate <=> 4-Aminobenzoate + Pyruvate (R05553, EC 4.1.3.38). Catalysed by 4-amino-4-deoxychorismate lyase: pabC (i02_1250).
* Phylloquinone => Phylloquinol. Phylloquinone + NADH + H+ <=> Phylloquinol + NAD+ (R03816, EC 1.6.5.2). Catalysed by NAD(P)H dehydrogenase (quinone): wrbA (i02_1041), i02_3033; NAD(P)H dehydrogenase (quinone): ytfG (i02_4813).
* Heme => Heme O. Heme + H2O + trans,trans-Farnesyl diphosphate <=> Heme O + Diphosphate (R07411, EC 2.5.1.141). Catalysed by heme o synthase: cyoE (i02_0520).
* GTP => 7,8-Dihydroneopterin 3'-triphosphate. GTP + H2O <=> 7,8-Dihydroneopterin 3'-triphosphate + Formate (R00424, EC 3.5.4.16). Catalysed by GTP cyclohydrolase IA: folE.
* 7,8-Dihydroneopterin 3'-triphosphate => 6-Pyruvoyltetrahydropterin. 7,8-Dihydroneopterin 3'-triphosphate <=> 6-Pyruvoyltetrahydropterin + Triphosphate (R04286, EC 4.2.3.12). Catalysed by 6-pyruvoyltetrahydropterin/6-carboxytetrahydropterin synthase: ygcM (i02_3051).
* 4-Methyl-5-(2-phosphooxyethyl)thiazole + 4-Amino-5-hydroxymethyl-2-methylpyrimidine diphosphate => Thiamin monophosphate. 4-Amino-5-hydroxymethyl-2-methylpyrimidine diphosphate + 4-Methyl-5-(2-phosphooxyethyl)thiazole <=> Diphosphate + Thiamin monophosphate (R03223, EC 2.5.1.3). Catalysed by thiamine-phosphate pyrophosphorylase: thiE.
* Menaquinone => Menaquinol. Menaquinone + H+ + NADH <=> Menaquinol + NAD+ (R02964, EC 1.6.5.2). Catalysed by NAD(P)H dehydrogenase (quinone): wrbA, i02_3033; NAD(P)H dehydrogenase (quinone): ytfG.
* NAD+ => NADP+. ATP + NAD+ <=> ADP + NADP+ (R00104, EC 2.7.1.23). Catalysed by NAD+ kinase: ppnK (i02_2932).
* Dihydrofolate <=> Folate. Dihydrofolate + NAD+ <=> Folate + NADH + H+ (R02235, EC 1.5.1.3). Catalysed by dihydrofolate reductase: folA.
* Folate => Tetrahydrofolate. Tetrahydrofolate + 2 NAD+ <=> Folate + 2 NADH + 2 H+ (R00937, EC 1.5.1.3). Catalysed by dihydrofolate reductase: folA.
* Tetrahydrofolate <=> THF-L-glutamate. ATP + Tetrahydrofolate + L-Glutamate <=> ADP + Orthophosphate + THF-L-glutamate (R00942, EC 6.3.2.17). Catalysed by dihydrofolate synthase / folylpolyglutamate synthase: folC.
* Folate => Tetrahydrofolate. Tetrahydrofolate + 2 NADP+ <=> Folate + 2 NADPH + 2 H+ (R00940, EC 1.5.1.3). Catalysed by dihydrofolate reductase: folA.
* Dihydrofolate <=> Folate. Dihydrofolate + NADP+ <=> Folate + NADPH + H+ (R02236, EC 1.5.1.3). Catalysed by dihydrofolate reductase: folA.
* 4-Amino-5-hydroxymethyl-2-methylpyrimidine => 4-Amino-2-methyl-5-(phosphooxymethyl)pyrimidine. ATP + 4-Amino-5-hydroxymethyl-2-methylpyrimidine <=> ADP + 4-Amino-2-methyl-5-(phosphooxymethyl)pyrimidine (R03471, EC 2.7.1.49). Catalysed by hydroxymethylpyrimidine/phosphomethylpyrimidine kinase: thiD.
* 5-(2-Hydroxyethyl)-4-methylthiazole => 4-Methyl-5-(2-phosphooxyethyl)thiazole. ATP + 5-(2-Hydroxyethyl)-4-methylthiazole <=> ADP + 4-Methyl-5-(2-phosphooxyethyl)thiazole (R04448, EC 2.7.1.50). Catalysed by hydroxyethylthiazole kinase: thiM (i02_2431).
* Enzyme N6-(dihydrolipoyl)lysine <=> Enzyme N6-(lipoyl)lysine. Enzyme N6-(dihydrolipoyl)lysine + NAD+ <=> Enzyme N6-(lipoyl)lysine + NADH + H+ (R07618, EC 1.8.1.4). Catalysed by dihydrolipoyl dehydrogenase: lpdA (i02_0132), i02_4620.
* Pyridoxal <=> Pyridoxal phosphate. ATP + Pyridoxal <=> ADP + Pyridoxal phosphate (R00174, EC 2.7.1.35). Catalysed by pyridoxine kinase: pdxY (i02_1850), pdxK (i02_2751).
* L-Methionine => S-Adenosyl-L-methionine. Orthophosphate + Diphosphate + S-Adenosyl-L-methionine <=> ATP + L-Methionine + H2O (R00177, EC 2.5.1.6). Catalysed by S-adenosylmethionine synthetase: metK (i02_3246).
* Nicotinamide => Nicotinate. Nicotinamide + H2O <=> Nicotinate + Ammonia (R01268, EC 3.5.1.19). Catalysed by nicotinamidase/pyrazinamidase: ydjB (i02_1991).
* Nicotinate => Nicotinate D-ribonucleotide. Nicotinate D-ribonucleotide + Diphosphate + ADP + Orthophosphate <=> Nicotinate + 5-Phospho-alpha-D-ribose 1-diphosphate + ATP + H2O + H+ (R01724, EC 6.3.4.21). Catalysed by nicotinate phosphoribosyltransferase: pncB (i02_0982).
* Cob(I)alamin => Cobamide coenzyme. ATP + Cob(I)alamin <=> Triphosphate + Cobamide coenzyme (R01492, EC 2.5.1.154, 2.5.1.17). Catalysed by ethanolamine utilization cobalamin adenosyltransferase: i02_2781; cob(I)alamin adenosyltransferase: btuR.
* Pyridoxine <=> Pyridoxine phosphate. ATP + Pyridoxine <=> ADP + Pyridoxine phosphate (R01909, EC 2.7.1.35). Catalysed by pyridoxine kinase: pdxY, pdxK.
* L-Cysteine => [Enzyme]-S-sulfanylcysteine. [Enzyme]-cysteine + L-Cysteine <=> [Enzyme]-S-sulfanylcysteine + L-Alanine (R07460, EC 2.8.1.7). Catalysed by cysteine desulfurase: yfhO (i02_2851).
* Octanoic acid => [Lipoyl-carrier protein E2]-N6-octanoyl-L-lysine. ATP + Octanoic acid + Lipoyl-carrier protein E2 <=> [Lipoyl-carrier protein E2]-N6-octanoyl-L-lysine + AMP + Diphosphate (R12429, EC 6.3.1.20). Catalysed by lipoate---protein ligase: lplA (i02_4983).
* 7,8-Dihydrobiopterin => Tetrahydrobiopterin. Tetrahydrobiopterin + NADP+ <=> 7,8-Dihydrobiopterin + NADPH + H+ (R11765, EC 1.5.1.3). Catalysed by dihydrofolate reductase: folA.
* THF-polyglutamate <=> THF-polyglutamate. ATP + THF-polyglutamate(n) + L-Glutamate <=> ADP + Orthophosphate + THF-polyglutamate(n+1) (R04241, EC 6.3.2.17). Catalysed by dihydrofolate synthase / folylpolyglutamate synthase: folC.

Other genes on the map
* yhbT (i02_3600): hypothetical protein [K24843]

Modules complete in this genome
* Riboflavin biosynthesis, plants and bacteria, GTP => riboflavin/FMN/FAD (M00125)
* Tetrahydrofolate biosynthesis, GTP => THF (M00126)
* Thiamine biosynthesis, prokaryotes, AIR (+ DXP/tyrosine) => TMP/TPP (M00127)
* Adenine ribonucleotide biosynthesis, IMP => ADP,ATP (M00049)
* Pyrimidine ribonucleotide biosynthesis, UMP => UDP/UTP,CDP/CTP (M00052)
* NAD biosynthesis, aspartate => quinolinate => NAD (M00115)
* Menaquinone biosynthesis, chorismate (+ polyprenyl-PP) => menaquinol (M00116)
* Ubiquinone biosynthesis, prokaryotes, chorismate (+ polyprenyl-PP) => ubiquinol (M00117)
* Glutathione biosynthesis, glutamate => glutathione (M00118)
* Pantothenate biosynthesis, valine/L-aspartate => pantothenate (M00119)
* Coenzyme A biosynthesis, pantothenate => CoA (M00120)
* Heme biosynthesis, plants and bacteria, glutamate => heme (M00121)
* Biotin biosynthesis, pimeloyl-ACP/CoA => biotin (M00123)
* Pyridoxal phosphate biosynthesis, erythrose-4P => pyridoxal-P (M00124)
* Pimeloyl-ACP biosynthesis, BioC-BioH pathway, malonyl-ACP => pimeloyl-ACP (M00572)
* Siroheme biosynthesis, glutamyl-tRNA => siroheme (M00846)
* Lipoic acid biosynthesis, plants and bacteria, octanoyl-ACP => dihydrolipoyl-E2/H (M00881)
* Molybdenum cofactor biosynthesis, GTP => molybdenum cofactor (M00880)
* Ubiquinone biosynthesis, O2-independent, prokaryotes, chorismate (+ polyprenyl-PP) => ubiquinol (M00989)
